One subsystem of AGORA2 Salmonella enterica subsp enterica serovar Heidelberg str 41566, a genome-scale metabolic model of Salmonella enterica subsp enterica serovar Heidelberg str 41566, version 2.01: 6 reactions and 14 genes.

- D-Glucose 1-phosphate + GTP + H+ → GDP-glucose + Diphosphate in the cytosol. GTP:alpha-D-glucose-1-phosphate guanylyltransferase, encoded by WP_000011576.1 or SEEH1566_RS37605.
- CDP-3,6-dideoxy-D-glucose ⇌ CDP-3,6-dideoxy-D-mannose in the cytosol. CDP-3,6-dideoxy-D-glucose 2-epimerase, encoded by SEEH1566_RS40765.
- ADP + D-Glucose 1-phosphate + H+ ⇌ ADP alpha-D-glucoside(2-) + phosphate in the cytosol. ADP:glucose-1-phosphate adenylyltransferase, encoded by WP_001092252.1.
- dTTP + D-Glucose 1-phosphate + H+ → dTDP-glucose(2-) + Diphosphate in the cytosol. Glucose-1-Phosphate Thymidylyltransferase (EC 2.7.7.24), encoded by SEEH1566_RS41940 or WP_000857529.1 or SEEH1566_RS40750 or WP_000676080.1.
- dTDP-glucose(2-) → dTDP-4-dehydro-6-deoxy-alpha-D-glucose(2-) + H2O in the cytosol. DTDPglucose 4, 6-Dehydratase (EC 4.2.1.46), encoded by WP_000697840.1 or SEEH1566_RS41950 or WP_000822143.1 or SEEH1566_RS40755.
- ATP + alpha-D-Ribose 5-phosphate ⇌ ADP + H+ + D-Ribose 1,5-bisphosphate in the cytosol. ATP:D-ribose-5-phosphate 1-phosphotransferase, encoded by SEEH1566_RS42770 or WP_000068097.1.

Subsystem: Nucleotide sugar metabolism